One subsystem of AGORA2 Bacteroides vulgatus dnLKV7, a genome-scale metabolic model of Bacteroides vulgatus dnLKV7, version 2.01: 617 reactions (part 1 of 3).

1. 1,2-Diacyl-sn-glycerol (dioctadecanoyl, n-C18:0) diffusion extracellular to periplasm
   1,2-Diacyl-sn-glycerol (dioctadecanoyl, n-C18:0) [extracellular space] <-> 1,2-Diacyl-sn-glycerol (dioctadecanoyl, n-C18:0) [periplasm]

2. 1,2 diacylglycerol transport (extracellular to cytoplasm, n-C18:0), periplasmatic
   1,2-Diacyl-sn-glycerol (dioctadecanoyl, n-C18:0) [periplasm] -> 1,2-Diacyl-sn-glycerol (dioctadecanoyl, n-C18:0) [cytosol]

3. (S)-propane-1,2-diol diffusion extracellular to periplasm
   (S)-propane-1,2-diol [extracellular space] <-> (S)-propane-1,2-diol [periplasm]

4. S-Propane-1,2-diol facilitated transport, periplasmatic
   (S)-propane-1,2-diol [periplasm] <-> (S)-propane-1,2-diol [cytosol]

5. 1-hydroxy S-ibuprofen-glucuronide diffusion extracellular to periplasm
   1-hydroxy S-ibuprofen-glucuronide [extracellular space] <-> 1-hydroxy S-ibuprofen-glucuronide [periplasm]

6. 1-hydroxy S-ibuprofen diffusion extracellular to periplasm
   1-hydroxy S-ibuprofen [extracellular space] <-> 1-hydroxy S-ibuprofen [periplasm]

7. 1-OH-midazolam-glucuronide diffusion extracellular to periplasm
   1-OH-midazolam-glucuronide [extracellular space] <-> 1-OH-midazolam-glucuronide [periplasm]

8. 1-OH-midazolam diffusion extracellular to periplasm
   1-OH-midazolam [extracellular space] <-> 1-OH-midazolam [periplasm]

9. 2-hydroxy-atorvastatin-acyl-glucuronide diffusion extracellular to periplasm
   2-hydroxy-atorvastatin-acyl-glucuronide [extracellular space] <-> 2-hydroxy-atorvastatin-acyl-glucuronide [periplasm]

10. 2-hydroxy-atorvastatin-acid / ortho-hydroxy-atorvastatin acid diffusion extracellular to periplasm
   2-hydroxy-atorvastatin-acid / ortho-hydroxy-atorvastatin acid [extracellular space] <-> 2-hydroxy-atorvastatin-acid / ortho-hydroxy-atorvastatin acid [periplasm]

11. 2-hydroxy-atorvastatin-lactone-glucuronide diffusion extracellular to periplasm
   2-hydroxy-atorvastatin-lactone-glucuronide [extracellular space] <-> 2-hydroxy-atorvastatin-lactone-glucuronide [periplasm]

12. 2-hydroxy-atorvastatin-lactone / ortho-hydroxy-atorvastatin lactone diffusion extracellular to periplasm
   2-hydroxy-atorvastatin-lactone / ortho-hydroxy-atorvastatin lactone [extracellular space] <-> 2-hydroxy-atorvastatin-lactone / ortho-hydroxy-atorvastatin lactone [periplasm]

13. 2-hydroxy S-ibuprofen-glucuronide diffusion extracellular to periplasm
   2-hydroxy S-ibuprofen-glucuronide [extracellular space] <-> 2-hydroxy S-ibuprofen-glucuronide [periplasm]

14. 2-hydroxy-S-ibuprofen diffusion extracellular to periplasm
   2-hydroxy-S-ibuprofen [extracellular space] <-> 2-hydroxy-S-ibuprofen [periplasm]

15. 2-Oxobutanoate diffusion extracellular to periplasm
   2-Oxobutanoate [extracellular space] <-> 2-Oxobutanoate [periplasm]

16. 2-Oxobutanoate transport via proton symport, reversible, periplasmatic
   2-Oxobutanoate [periplasm] + H+ [periplasm] <-> 2-Oxobutanoate [cytosol] + H+ [cytosol]

17. 2-Hydroxy Carbamazepine Glucuronide diffusion extracellular to periplasm
   2-Hydroxy Carbamazepine Glucuronide [extracellular space] <-> 2-Hydroxy Carbamazepine Glucuronide [periplasm]

18. 2-Hydroxycarbamazepine diffusion extracellular to periplasm
   2-Hydroxycarbamazepine [extracellular space] <-> 2-Hydroxycarbamazepine [periplasm]

19. 2-Hydroxymetronidazole Glucuronide diffusion extracellular to periplasm
   2-Hydroxymetronidazole Glucuronide [extracellular space] <-> 2-Hydroxymetronidazole Glucuronide [periplasm]

20. 2-Hydroxymetronidazole diffusion extracellular to periplasm
   2-Hydroxymetronidazole [extracellular space] <-> 2-Hydroxymetronidazole [periplasm]

21. 3-hydroxy S-ibuprofen-glucuronide diffusion extracellular to periplasm
   3-hydroxy S-ibuprofen-glucuronide [extracellular space] <-> 3-hydroxy S-ibuprofen-glucuronide [periplasm]

22. 3-hydroxy S-ibuprofen diffusion extracellular to periplasm
   3-hydroxy S-ibuprofen [extracellular space] <-> 3-hydroxy S-ibuprofen [periplasm]

23. 3-methoxy-acetaminophen diffusion extracellular to periplasm
   3-methoxy-acetaminophen [extracellular space] <-> 3-methoxy-acetaminophen [periplasm]

24. 3-Hydroxy Carbamazepine Glucuronide diffusion extracellular to periplasm
   3-Hydroxy Carbamazepine Glucuronide [extracellular space] <-> 3-Hydroxy Carbamazepine Glucuronide [periplasm]

25. 3-Hydroxycarbamazepine diffusion extracellular to periplasm
   3-Hydroxycarbamazepine [extracellular space] <-> 3-Hydroxycarbamazepine [periplasm]

26. 3-Hydroxydesloratadine Glucuronide diffusion extracellular to periplasm
   3-Hydroxydesloratadine Glucuronide [extracellular space] <-> 3-Hydroxydesloratadine Glucuronide [periplasm]

27. 3-Hydroxydesloratadine diffusion extracellular to periplasm
   3-Hydroxydesloratadine [extracellular space] <-> 3-Hydroxydesloratadine [periplasm]

28. 3-Hydroxy N-Desethylamiodarone Glucuronide (3-Hydroxy_MDEA_Glc) (M15) diffusion extracellular to periplasm
   3-Hydroxy N-Desethylamiodarone Glucuronide (3-Hydroxy_MDEA_Glc) (M15) [extracellular space] <-> 3-Hydroxy N-Desethylamiodarone Glucuronide (3-Hydroxy_MDEA_Glc) (M15) [periplasm]

29. 3-Hydroxy N-Desethylamiodarone (3-Hydroxy_MDEA) (M8) diffusion extracellular to periplasm
   3-Hydroxy N-Desethylamiodarone (3-Hydroxy_MDEA) (M8) [extracellular space] <-> 3-Hydroxy N-Desethylamiodarone (3-Hydroxy_MDEA) (M8) [periplasm]

30. 3-Hydroxymorphinan O-Glucuronide diffusion extracellular to periplasm
   3-Hydroxymorphinan O-Glucuronide [extracellular space] <-> 3-Hydroxymorphinan O-Glucuronide [periplasm]

31. 3-Hydroxymorphinan diffusion extracellular to periplasm
   3-Hydroxymorphinan [extracellular space] <-> 3-Hydroxymorphinan [periplasm]

32. 4-Aminobutanoate diffusion extracellular to periplasm
   4-Aminobutanoate [extracellular space] <-> 4-Aminobutanoate [periplasm]

33. Transport of 4-Aminobutyrate  via Proton Symport, Reversible, periplasmatic
   4-Aminobutanoate [periplasm] + H+ [periplasm] <-> 4-Aminobutanoate [cytosol] + H+ [cytosol]

34. 4-Dehydroxytempol 1-O-Glucuronide diffusion extracellular to periplasm
   4-Dehydroxytempol 1-O-Glucuronide [extracellular space] <-> 4-Dehydroxytempol 1-O-Glucuronide [periplasm]

35. 4-Dehydroxytempol diffusion extracellular to periplasm
   4-Dehydroxytempol [extracellular space] <-> 4-Dehydroxytempol [periplasm]

36. 4-OH-midazolam-glucuronide diffusion extracellular to periplasm
   4-OH-midazolam-glucuronide [extracellular space] <-> 4-OH-midazolam-glucuronide [periplasm]

37. 4-OH-midazolam diffusion extracellular to periplasm
   4-OH-midazolam [extracellular space] <-> 4-OH-midazolam [periplasm]

38. 4-Hydroxydiclofenac Glucuronide diffusion extracellular to periplasm
   4-Hydroxydiclofenac Glucuronide [extracellular space] <-> 4-Hydroxydiclofenac Glucuronide [periplasm]

39. 4-Hydroxydiclofenac diffusion extracellular to periplasm
   4-Hydroxydiclofenac [extracellular space] <-> 4-Hydroxydiclofenac [periplasm]

40. 4-Hydroxybenzyl Ketoprofen Glucuronide diffusion extracellular to periplasm
   4-Hydroxybenzyl Ketoprofen Glucuronide [extracellular space] <-> 4-Hydroxybenzyl Ketoprofen Glucuronide [periplasm]

41. 4-Hydroxybenzyl Ketoprofen diffusion extracellular to periplasm
   4-Hydroxybenzyl Ketoprofen [extracellular space] <-> 4-Hydroxybenzyl Ketoprofen [periplasm]

42. 4-Hydroxy Levamisole Glucuronide diffusion extracellular to periplasm
   4-Hydroxy Levamisole Glucuronide [extracellular space] <-> 4-Hydroxy Levamisole Glucuronide [periplasm]

43. 4-Hydroxy Levamisole (M1) diffusion extracellular to periplasm
   4-Hydroxy Levamisole (M1) [extracellular space] <-> 4-Hydroxy Levamisole (M1) [periplasm]

44. 4-Hydroxymethamphetamine Glucuronide diffusion extracellular to periplasm
   4-Hydroxymethamphetamine Glucuronide [extracellular space] <-> 4-Hydroxymethamphetamine Glucuronide [periplasm]

45. 4-Hydroxymethamphetamine diffusion extracellular to periplasm
   4-Hydroxymethamphetamine [extracellular space] <-> 4-Hydroxymethamphetamine [periplasm]

46. 4-Hydroxypropranolol Glucuronide diffusion extracellular to periplasm
   4-Hydroxypropranolol Glucuronide [extracellular space] <-> 4-Hydroxypropranolol Glucuronide [periplasm]

47. 4-Hydroxypropanolol diffusion extracellular to periplasm
   4-Hydroxypropanolol [extracellular space] <-> 4-Hydroxypropanolol [periplasm]

48. 4-Hydroxy Triazolam Glucuronide diffusion extracellular to periplasm
   4-Hydroxy Triazolam Glucuronide [extracellular space] <-> 4-Hydroxy Triazolam Glucuronide [periplasm]

49. 4-Hydroxytriazolam diffusion extracellular to periplasm
   4-Hydroxytriazolam [extracellular space] <-> 4-Hydroxytriazolam [periplasm]

50. 4-Hydroxyvoriconazole Glucuronide diffusion extracellular to periplasm
   4-Hydroxyvoriconazole Glucuronide [extracellular space] <-> 4-Hydroxyvoriconazole Glucuronide [periplasm]

51. 4-Hydroxyvoriconazole diffusion extracellular to periplasm
   4-Hydroxyvoriconazole [extracellular space] <-> 4-Hydroxyvoriconazole [periplasm]

52. 5-hydroxy-fluvastatin-glucuronide diffusion extracellular to periplasm
   5-hydroxy-fluvastatin-glucuronide [extracellular space] <-> 5-hydroxy-fluvastatin-glucuronide [periplasm]

53. 5-hydroxy-fluvastatin diffusion extracellular to periplasm
   5-hydroxy-fluvastatin [extracellular space] <-> 5-hydroxy-fluvastatin [periplasm]

54. 5-Hydroxy-Sulfapyridine-O-Glucuronide diffusion extracellular to periplasm
   5-Hydroxy-Sulfapyridine-O-Glucuronide [extracellular space] <-> 5-Hydroxy-Sulfapyridine-O-Glucuronide [periplasm]

55. 5-Hydroxy-Sulfapyridine diffusion extracellular to periplasm
   5-Hydroxy-Sulfapyridine [extracellular space] <-> 5-Hydroxy-Sulfapyridine [periplasm]

56. 6-beta-OH-gliclazide-glucuronide diffusion extracellular to periplasm
   6-beta-OH-gliclazide-glucuronide [extracellular space] <-> 6-beta-OH-gliclazide-glucuronide [periplasm]

57. 6-beta-OH-gliclazide diffusion extracellular to periplasm
   6-beta-OH-gliclazide [extracellular space] <-> 6-beta-OH-gliclazide [periplasm]

58. 6-hydroxy-fluvastatin-glucuronide diffusion extracellular to periplasm
   6-hydroxy-fluvastatin-glucuronide [extracellular space] <-> 6-hydroxy-fluvastatin-glucuronide [periplasm]

59. 6-hydroxy-fluvastatin diffusion extracellular to periplasm
   6-hydroxy-fluvastatin [extracellular space] <-> 6-hydroxy-fluvastatin [periplasm]

60. 7-Aminoclonazepam diffusion extracellular to periplasm
   7-Aminoclonazepam [extracellular space] <-> 7-Aminoclonazepam [periplasm]

61. 7-Aminoclonazepam transport, reversible, hypothetical reaction, periplasmatic
   7-Aminoclonazepam [periplasm] <-> 7-Aminoclonazepam [cytosol]

62. 7-beta-OH-gliclazide-glucuronide diffusion extracellular to periplasm
   7-beta-OH-gliclazide-glucuronide [extracellular space] <-> 7-beta-OH-gliclazide-glucuronide [periplasm]

63. 7-beta-OH-gliclazide diffusion extracellular to periplasm
   7-beta-OH-gliclazide [extracellular space] <-> 7-beta-OH-gliclazide [periplasm]

64. 7-hydroxy-Efavirenz Glucuronide diffusion extracellular to periplasm
   7-hydroxy-Efavirenz Glucuronide [extracellular space] <-> 7-hydroxy-Efavirenz Glucuronide [periplasm]

65. 7-hydroxy-Efavirenz diffusion extracellular to periplasm
   7-hydroxy-Efavirenz [extracellular space] <-> 7-hydroxy-Efavirenz [periplasm]

66. 8,14-Dihydroxyefavirenz Glucuronide diffusion extracellular to periplasm
   8,14-Dihydroxyefavirenz Glucuronide [extracellular space] <-> 8,14-Dihydroxyefavirenz Glucuronide [periplasm]

67. 8,14-Dihydroxyefavirenz diffusion extracellular to periplasm
   8,14-Dihydroxyefavirenz [extracellular space] <-> 8,14-Dihydroxyefavirenz [periplasm]

68. 8-hydroxy-Efavirenz Glucuronide diffusion extracellular to periplasm
   8-hydroxy-Efavirenz Glucuronide [extracellular space] <-> 8-hydroxy-Efavirenz Glucuronide [periplasm]

69. 8-hydroxy-Efavirenz diffusion extracellular to periplasm
   8-hydroxy-Efavirenz [extracellular space] <-> 8-hydroxy-Efavirenz [periplasm]

70. N-acetyl-D-galactosamine diffusion extracellular to periplasm
   N-acetyl-D-galactosamine [extracellular space] <-> N-acetyl-D-galactosamine [periplasm]

71. N-acetylgalactosamine reversible transport via proton symport, periplasmatic
   N-acetyl-D-galactosamine [periplasm] + H+ [periplasm] <-> N-acetyl-D-galactosamine [cytosol] + H+ [cytosol]

72. N-acetyl-D-glucosamine diffusion extracellular to periplasm
   N-acetyl-D-glucosamine [extracellular space] <-> N-acetyl-D-glucosamine [periplasm]

73. acgam[c] transport via proton symport, periplasmatic
   N-acetyl-D-glucosamine [periplasm] + H+ [periplasm] <-> N-acetyl-D-glucosamine [cytosol] + H+ [cytosol]

74. Acetaminophen glucuronide diffusion extracellular to periplasm
   Acetaminophen glucuronide [extracellular space] <-> Acetaminophen glucuronide [periplasm]

75. Acetaminophen Glucuronide diffusion extracellular to periplasm
   Acetaminophen Glucuronide [extracellular space] <-> Acetaminophen Glucuronide [periplasm]

76. acetaminophen/ paracetamol diffusion extracellular to periplasm
   acetaminophen/ paracetamol [extracellular space] <-> acetaminophen/ paracetamol [periplasm]

77. N-acetylneuraminate diffusion extracellular to periplasm
   N-acetylneuraminate [extracellular space] <-> N-acetylneuraminate [periplasm]

78. N-acetylneuraminic acid uptake via ABC transporter, periplasmatic
   N-acetylneuraminate [periplasm] + ATP [cytosol] + H2O [cytosol] -> N-acetylneuraminate [cytosol] + ADP [cytosol] + H+ [cytosol] + phosphate [cytosol]

79. Acetyl 4-Aminobenzoylglycine Glucuronide diffusion extracellular to periplasm
   Acetyl 4-Aminobenzoylglycine Glucuronide [extracellular space] <-> Acetyl 4-Aminobenzoylglycine Glucuronide [periplasm]

80. Acetyl 4-Aminobenzoylglycine diffusion extracellular to periplasm
   Acetyl 4-Aminobenzoylglycine [extracellular space] <-> Acetyl 4-Aminobenzoylglycine [periplasm]

81. acetate diffusion extracellular to periplasm
   Acetate [extracellular space] <-> Acetate [periplasm]

82. acetate transporter, periplasmatic
   Acetate [periplasm] <-> Acetate [cytosol]

83. Adenine diffusion extracellular to periplasm
   Adenine [extracellular space] <-> Adenine [periplasm]

84. Adenosine diffusion extracellular to periplasm
   Adenosine [extracellular space] <-> Adenosine [periplasm]

85. Adenosine Transport Cnt3, periplasmatic
   Adenosine [periplasm] + H+ [periplasm] <-> Adenosine [cytosol] + H+ [cytosol]

86. Adenosylcobalamin diffusion extracellular to periplasm
   Adenosylcobalamin [extracellular space] <-> Adenosylcobalamin [periplasm]

87. Adenosylcobalamin transport via ABC system, periplasmatic
   Adenosylcobalamin [periplasm] + ATP [cytosol] + H2O [cytosol] -> Adenosylcobalamin [cytosol] + ADP [cytosol] + H+ [cytosol] + phosphate [cytosol]

88. L-alanyl-L-aspartate diffusion extracellular to periplasm
   L-alanyl-L-aspartate [extracellular space] <-> L-alanyl-L-aspartate [periplasm]

89. L-alanyl-L-aspartate transport via ABC system, periplasmatic
   L-alanyl-L-aspartate [periplasm] + ATP [cytosol] + H2O [cytosol] -> ADP [cytosol] + L-alanyl-L-aspartate [cytosol] + H+ [cytosol] + phosphate [cytosol]

90. L-alanyl-L-glutamine diffusion extracellular to periplasm
   L-alanyl-L-glutamine [extracellular space] <-> L-alanyl-L-glutamine [periplasm]

91. L-alanyl-L-glutamine transport via ABC system, periplasmatic
   L-alanyl-L-glutamine [periplasm] + ATP [cytosol] + H2O [cytosol] -> ADP [cytosol] + L-alanyl-L-glutamine [cytosol] + H+ [cytosol] + phosphate [cytosol]

92. L-alanyl-L-glutamate diffusion extracellular to periplasm
   L-alanyl-L-glutamate [extracellular space] <-> L-alanyl-L-glutamate [periplasm]

93. L-alanyl-L-glutamate transport via ABC system, periplasmatic
   L-alanyl-L-glutamate [periplasm] + ATP [cytosol] + H2O [cytosol] -> ADP [cytosol] + L-alanyl-L-glutamate [cytosol] + H+ [cytosol] + phosphate [cytosol]

94. L-alanylglycine diffusion extracellular to periplasm
   L-alanylglycine [extracellular space] <-> L-alanylglycine [periplasm]

95. L-alanylglycine transport via ABC system, periplasmatic
   L-alanylglycine [periplasm] + ATP [cytosol] + H2O [cytosol] -> ADP [cytosol] + L-alanylglycine [cytosol] + H+ [cytosol] + phosphate [cytosol]

96. L-alanyl-L-histidine diffusion extracellular to periplasm
   L-alanyl-L-histidine [extracellular space] <-> L-alanyl-L-histidine [periplasm]

97. L-alanyl-L-histidine transport via ABC system, periplasmatic
   L-alanyl-L-histidine [periplasm] + ATP [cytosol] + H2O [cytosol] -> ADP [cytosol] + L-alanyl-L-histidine [cytosol] + H+ [cytosol] + phosphate [cytosol]

98. L-alanyl-L-leucine diffusion extracellular to periplasm
   L-alanyl-L-leucine [extracellular space] <-> L-alanyl-L-leucine [periplasm]

99. L-alanyl-L-leucine transport via ABC system, periplasmatic
   L-alanyl-L-leucine [periplasm] + ATP [cytosol] + H2O [cytosol] -> ADP [cytosol] + L-alanyl-L-leucine [cytosol] + H+ [cytosol] + phosphate [cytosol]

100. L-alanyl-L-threonine diffusion extracellular to periplasm
   L-alanyl-L-threonine [extracellular space] <-> L-alanyl-L-threonine [periplasm]

101. L-alanyl-L-threonine transport via ABC system, periplasmatic
   L-alanyl-L-threonine [periplasm] + ATP [cytosol] + H2O [cytosol] -> ADP [cytosol] + L-alanyl-L-threonine [cytosol] + H+ [cytosol] + phosphate [cytosol]

102. 4-Hydroxyalprazolam Glucuronide diffusion extracellular to periplasm
   4-Hydroxyalprazolam Glucuronide [extracellular space] <-> 4-Hydroxyalprazolam Glucuronide [periplasm]

103. 4-Hydroxyalprazolam diffusion extracellular to periplasm
   4-Hydroxyalprazolam [extracellular space] <-> 4-Hydroxyalprazolam [periplasm]

104. Alpha-Hydroxyalprazolam Glucuronide diffusion extracellular to periplasm
   Alpha-Hydroxyalprazolam Glucuronide [extracellular space] <-> Alpha-Hydroxyalprazolam Glucuronide [periplasm]

105. Alpha-Hydroxyalprazolam diffusion extracellular to periplasm
   Alpha-Hydroxyalprazolam [extracellular space] <-> Alpha-Hydroxyalprazolam [periplasm]

106. Desmethylalfentanil Glucuronide (AM14 Glucuronide) diffusion extracellular to periplasm
   Desmethylalfentanil Glucuronide (AM14 Glucuronide) [extracellular space] <-> Desmethylalfentanil Glucuronide (AM14 Glucuronide) [periplasm]

107. Desmethylalfentanil (AM14) diffusion extracellular to periplasm
   Desmethylalfentanil (AM14) [extracellular space] <-> Desmethylalfentanil (AM14) [periplasm]

108. AM1c (cyclosporine) diffusion extracellular to periplasm
   AM1c (cyclosporine) [extracellular space] <-> AM1c (cyclosporine) [periplasm]

109. AM1c-glucuronide (cyclosporine) diffusion extracellular to periplasm
   AM1c-glucuronide (cyclosporine) [extracellular space] <-> AM1c-glucuronide (cyclosporine) [periplasm]

110. N-(4-Hydroxyphenyl)Propanamide Glucuronide (AM5 Glucuronide) diffusion extracellular to periplasm
   N-(4-Hydroxyphenyl)Propanamide Glucuronide (AM5 Glucuronide) [extracellular space] <-> N-(4-Hydroxyphenyl)Propanamide Glucuronide (AM5 Glucuronide) [periplasm]

111. N-(4-Hydroxyphenyl)Propanamide (AM5) diffusion extracellular to periplasm
   N-(4-Hydroxyphenyl)Propanamide (AM5) [extracellular space] <-> N-(4-Hydroxyphenyl)Propanamide (AM5) [periplasm]

112. Desmethylnoralfentanil Glucuronide (AM6 Glucuronide) diffusion extracellular to periplasm
   Desmethylnoralfentanil Glucuronide (AM6 Glucuronide) [extracellular space] <-> Desmethylnoralfentanil Glucuronide (AM6 Glucuronide) [periplasm]

113. Desmethylnoralfentanil (AM6) diffusion extracellular to periplasm
   Desmethylnoralfentanil (AM6) [extracellular space] <-> Desmethylnoralfentanil (AM6) [periplasm]

114. Carboxylamiodarone Glucuronide (M19) diffusion extracellular to periplasm
   Carboxylamiodarone Glucuronide (M19) [extracellular space] <-> Carboxylamiodarone Glucuronide (M19) [periplasm]

115. Carboxylamiodarone (M12) diffusion extracellular to periplasm
   Carboxylamiodarone (M12) [extracellular space] <-> Carboxylamiodarone (M12) [periplasm]

116. Amiodarone Glucuronide (M16) diffusion extracellular to periplasm
   Amiodarone Glucuronide (M16) [extracellular space] <-> Amiodarone Glucuronide (M16) [periplasm]

117. Amiodarone diffusion extracellular to periplasm
   Amiodarone [extracellular space] <-> Amiodarone [periplasm]

118. Amantadine M6 Glucuronide diffusion extracellular to periplasm
   Amantadine M6 Glucuronide [extracellular space] <-> Amantadine M6 Glucuronide [periplasm]

119. Oxidation Product Of M3 M6 diffusion extracellular to periplasm
   Oxidation Product Of M3 M6 [extracellular space] <-> Oxidation Product Of M3 M6 [periplasm]

120. 4-Aminobenzoylglycine Glucuronide diffusion extracellular to periplasm
   4-Aminobenzoylglycine Glucuronide [extracellular space] <-> 4-Aminobenzoylglycine Glucuronide [periplasm]

121. 4-Aminobenzoylglycine diffusion extracellular to periplasm
   4-Aminobenzoylglycine [extracellular space] <-> 4-Aminobenzoylglycine [periplasm]

122. Amylopectin, 900 repeat units diffusion extracellular to periplasm
   Amylopectin, 900 repeat units [extracellular space] <-> Amylopectin, 900 repeat units [periplasm]

123. amylose (n=300 repeat units, alpha-1,4-glc) diffusion extracellular to periplasm
   amylose (n=300 repeat units, alpha-1,4-glc) [extracellular space] <-> amylose (n=300 repeat units, alpha-1,4-glc) [periplasm]

124. 7-Amino Nitrozepam diffusion extracellular to periplasm
   7-Amino Nitrozepam [extracellular space] <-> 7-Amino Nitrozepam [periplasm]

125. 7-Amino Nitrozepam transport, reversible, hypothetical reaction, periplasmatic
   7-Amino Nitrozepam [periplasm] <-> 7-Amino Nitrozepam [cytosol]

126. Arabinoxylan, 30 xyl_D, 18 arab_L, 3 gal, 3 glc_D diffusion extracellular to periplasm
   Arabinoxylan [extracellular space] <-> Arabinoxylan [periplasm]

127. Arabinotriose diffusion extracellular to periplasm
   Arabinotriose [extracellular space] <-> Arabinotriose [periplasm]

128. L-arabinose diffusion extracellular to periplasm
   L-arabinose [extracellular space] <-> L-arabinose [periplasm]

129. L-arabinose transport via ABC system, periplasmatic, EC 3.6.3.17
   L-arabinose [periplasm] + ATP [cytosol] + H2O [cytosol] -> ADP [cytosol] + L-arabinose [cytosol] + H+ [cytosol] + phosphate [cytosol]

130. Arsenobetaine diffusion extracellular to periplasm
   Arsenobetaine [extracellular space] <-> Arsenobetaine [periplasm]

131. arsenobetaine transport in via ABC system, periplasmatic
   Arsenobetaine [periplasm] + ATP [cytosol] + H2O [cytosol] -> ADP [cytosol] + Arsenobetaine [cytosol] + H+ [cytosol] + phosphate [cytosol]

132. atorvastatin-acid diffusion extracellular to periplasm
   atorvastatin-acid [extracellular space] <-> atorvastatin-acid [periplasm]

133. atorvastatin-acyl-glucuronide / G2 diffusion extracellular to periplasm
   atorvastatin-acyl-glucuronide / G2 [extracellular space] <-> atorvastatin-acyl-glucuronide / G2 [periplasm]

134. atorvastatin-ether-glucuronide -G1 diffusion extracellular to periplasm
   atorvastatin-ether-glucuronide -G1 [extracellular space] <-> atorvastatin-ether-glucuronide -G1 [periplasm]

135. atorvastatin-lactone-ether-glucuronide / G3 diffusion extracellular to periplasm
   atorvastatin-lactone-ether-glucuronide / G3 [extracellular space] <-> atorvastatin-lactone-ether-glucuronide / G3 [periplasm]

136. atorvastatin-lactone diffusion extracellular to periplasm
   atorvastatin-lactone [extracellular space] <-> atorvastatin-lactone [periplasm]

137. Bis-(P-Hydroxy-Phenyl)-Pyridyl-2-Methane Glucuronide diffusion extracellular to periplasm
   Bis-(P-Hydroxy-Phenyl)-Pyridyl-2-Methane Glucuronide [extracellular space] <-> Bis-(P-Hydroxy-Phenyl)-Pyridyl-2-Methane Glucuronide [periplasm]

138. (Bis-(P-Hydroxyphenyl)-Pyridyl-2-Methane diffusion extracellular to periplasm
   (Bis-(P-Hydroxyphenyl)-Pyridyl-2-Methane [extracellular space] <-> (Bis-(P-Hydroxyphenyl)-Pyridyl-2-Methane [periplasm]

139. BILR 355 diffusion extracellular to periplasm
   BILR 355 [extracellular space] <-> BILR 355 [periplasm]

140. BILR M10 diffusion extracellular to periplasm
   BILR M10 [extracellular space] <-> BILR M10 [periplasm]

141. BILR M12 diffusion extracellular to periplasm
   BILR M12 [extracellular space] <-> BILR M12 [periplasm]

142. BILR M14 diffusion extracellular to periplasm
   BILR M14 [extracellular space] <-> BILR M14 [periplasm]

143. BILR M15 diffusion extracellular to periplasm
   BILR M15 [extracellular space] <-> BILR M15 [periplasm]

144. BILR M16 diffusion extracellular to periplasm
   BILR M16 [extracellular space] <-> BILR M16 [periplasm]

145. BILR M7 diffusion extracellular to periplasm
   BILR M7 [extracellular space] <-> BILR M7 [periplasm]

146. Brivudine diffusion extracellular to periplasm
   Brivudine [extracellular space] <-> Brivudine [periplasm]

147. Brivudine transport in via proton symport, periplasmatic
   Brivudine [periplasm] + H+ [periplasm] -> Brivudine [cytosol] + H+ [cytosol]

148. Bosentan Glucuronide diffusion extracellular to periplasm
   Bosentan Glucuronide [extracellular space] <-> Bosentan Glucuronide [periplasm]

149. Bosentan diffusion extracellular to periplasm
   Bosentan [extracellular space] <-> Bosentan [periplasm]

150. (E)-5-(2-Bromovinyl)Uracil export, periplasmatic
   (E)-5-(2-Bromovinyl)Uracil [cytosol] -> (E)-5-(2-Bromovinyl)Uracil [periplasm]

151. (E)-5-(2-Bromovinyl)Uracil diffusion extracellular to periplasm
   (E)-5-(2-Bromovinyl)Uracil [extracellular space] <-> (E)-5-(2-Bromovinyl)Uracil [periplasm]

152. Benzamide transport via proton symport, periplasm
   Benzamide [periplasm] + H+ [periplasm] <-> Benzamide [cytosol] + H+ [cytosol]

153. Benzoic Acid Glucuronide diffusion extracellular to periplasm
   Benzoic Acid Glucuronide [extracellular space] <-> Benzoic Acid Glucuronide [periplasm]

154. beta-glucuronidase reaction product export Benzoate, periplasmatic
   benzoate [cytosol] -> benzoate [periplasm]

155. benzoate diffusion extracellular to periplasm
   benzoate [extracellular space] <-> benzoate [periplasm]

156. chenodeoxycholate diffusion extracellular to periplasm
   chenodeoxycholate [extracellular space] <-> chenodeoxycholate [periplasm]

157. Bile acid transport, chenodeoxycholate, periplasmatic
   chenodeoxycholate [periplasm] + H+ [periplasm] <-> chenodeoxycholate [cytosol] + H+ [cytosol]

158. calcium(2+) diffusion extracellular to periplasm, EC 3.6.3.8
   calcium(2+) [extracellular space] <-> calcium(2+) [periplasm]

159. Calcium transport via proton antiport, irreversible, periplasmatic
   calcium(2+) [periplasm] + H+ [cytosol] -> calcium(2+) [cytosol] + H+ [periplasm]

160. S-carboxy ibuprofen glucuronide diffusion extracellular to periplasm
   S-carboxy ibuprofen glucuronide [extracellular space] <-> S-carboxy ibuprofen glucuronide [periplasm]

161. S-carboxy ibuprofen diffusion extracellular to periplasm
   S-carboxy ibuprofen [extracellular space] <-> S-carboxy ibuprofen [periplasm]

162. Cob(I)alamin diffusion extracellular to periplasm
   Cob(I)alamin [extracellular space] <-> Cob(I)alamin [periplasm]

163. Cob(1)alamin transport via ABC system, periplasmatic, EC 3.6.3.33
   ATP [cytosol] + Cob(I)alamin [periplasm] + H2O [cytosol] -> ADP [cytosol] + Cob(I)alamin [cytosol] + H+ [cytosol] + phosphate [cytosol]

164. Cob(II)alamin diffusion extracellular to periplasm
   Cob(II)alamin [extracellular space] <-> Cob(II)alamin [periplasm]

165. Cob(II)alamin transport via ABC system, periplasmatic
   ATP [cytosol] + Cob(II)alamin [periplasm] + H2O [cytosol] -> ADP [cytosol] + Cob(II)alamin [cytosol] + H+ [cytosol] + phosphate [cytosol]

166. Carbamazepine Glucuronide diffusion extracellular to periplasm
   Carbamazepine Glucuronide [extracellular space] <-> Carbamazepine Glucuronide [periplasm]

167. Carbamazepine diffusion extracellular to periplasm
   Carbamazepine [extracellular space] <-> Carbamazepine [periplasm]

168. cadmium transport out via ABC system, periplasmatic
   ATP [cytosol] + Cadmium [cytosol] + H2O [cytosol] -> ADP [cytosol] + Cadmium [periplasm] + H+ [cytosol] + phosphate [cytosol]

169. Cadmium diffusion extracellular to periplasm
   Cadmium [extracellular space] <-> Cadmium [periplasm]

170. CD6168 Glucuronide diffusion extracellular to periplasm
   CD6168 Glucuronide [extracellular space] <-> CD6168 Glucuronide [periplasm]

171. CD6168 diffusion extracellular to periplasm
   CD6168 [extracellular space] <-> CD6168 [periplasm]

172. L-cysteinylglycine diffusion extracellular to periplasm
   L-cysteinylglycine [extracellular space] <-> L-cysteinylglycine [periplasm]

173. L-cysteinylglycine transport via ABC system, periplasmatic
   ATP [cytosol] + L-cysteinylglycine [periplasm] + H2O [cytosol] -> ADP [cytosol] + L-cysteinylglycine [cytosol] + H+ [cytosol] + phosphate [cytosol]

174. Chloramphenicol 3-Glucuronide diffusion extracellular to periplasm
   Chloramphenicol 3-Glucuronide [extracellular space] <-> Chloramphenicol 3-Glucuronide [periplasm]

175. Chloramphenicol diffusion extracellular to periplasm
   Chloramphenicol [extracellular space] <-> Chloramphenicol [periplasm]

176. Chloramphenicol transport, reversible, hypothetical reaction, periplasmatic
   Chloramphenicol [periplasm] <-> Chloramphenicol [cytosol]

177. Cholate diffusion extracellular to periplasm
   Cholate [extracellular space] <-> Cholate [periplasm]

178. Bile acid transport, cholate, periplasmatic
   Cholate [periplasm] + H+ [periplasm] <-> Cholate [cytosol] + H+ [cytosol]

179. Carboxycelecoxib Glucuronide diffusion extracellular to periplasm
   Carboxycelecoxib Glucuronide [extracellular space] <-> Carboxycelecoxib Glucuronide [periplasm]

180. Carboxycelecoxib diffusion extracellular to periplasm
   Carboxycelecoxib [extracellular space] <-> Carboxycelecoxib [periplasm]

181. Celecoxib Glucuronide diffusion extracellular to periplasm
   Celecoxib Glucuronide [extracellular space] <-> Celecoxib Glucuronide [periplasm]

182. Celecoxib diffusion extracellular to periplasm
   Celecoxib [extracellular space] <-> Celecoxib [periplasm]

183. Clopidogrel Carboxylic Acid diffusion extracellular to periplasm
   Clopidogrel Carboxylic Acid [extracellular space] <-> Clopidogrel Carboxylic Acid [periplasm]

184. Clopidogrel Acyl-Beta-D-Glucuronide diffusion extracellular to periplasm
   Clopidogrel Acyl-Beta-D-Glucuronide [extracellular space] <-> Clopidogrel Acyl-Beta-D-Glucuronide [periplasm]

185. Chloride diffusion extracellular to periplasm
   Chloride [extracellular space] <-> Chloride [periplasm]

186. Major Facilitator(MFS) TCDB:2.A.1.14.6, periplasmatic
   Chloride [periplasm] <-> Chloride [cytosol]

187. carbon dioxide diffusion extracellular to periplasm
   CO2 [extracellular space] <-> CO2 [periplasm]

188. CO2 Transporter via Diffusion, periplasmatic
   CO2 [periplasm] <-> CO2 [cytosol]

189. Co2+ diffusion extracellular to periplasm
   Co2+ [extracellular space] <-> Co2+ [periplasm]

190. cobalt transport in/out via permease (no H+), periplasmatic
   Co2+ [cytosol] <-> Co2+ [periplasm]

191. Core 2 diffusion extracellular to periplasm
   Core 2 [extracellular space] <-> Core 2 [periplasm]

192. Core 3 diffusion extracellular to periplasm
   Core 3 [extracellular space] <-> Core 3 [periplasm]

193. Core 4 diffusion extracellular to periplasm
   Core 4 [extracellular space] <-> Core 4 [periplasm]

194. Core 5 diffusion extracellular to periplasm
   Core 5 [extracellular space] <-> Core 5 [periplasm]

195. Core 6 diffusion extracellular to periplasm
   Core 6 [extracellular space] <-> Core 6 [periplasm]

196. Core 7 diffusion extracellular to periplasm
   Core 7 [extracellular space] <-> Core 7 [periplasm]

197. Core 8 diffusion extracellular to periplasm
   Core 8 [extracellular space] <-> Core 8 [periplasm]

198. chromate transport out via proton antiport, periplasmatic
   chromate [cytosol] + H+ [periplasm] <-> chromate [periplasm] + H+ [cytosol]

199. chromate diffusion extracellular to periplasm
   chromate [extracellular space] <-> chromate [periplasm]

200. cerivastatin-M1 diffusion extracellular to periplasm
   cerivastatin-M1 [extracellular space] <-> cerivastatin-M1 [periplasm]

201. cerivastatin-M23 diffusion extracellular to periplasm
   cerivastatin-M23 [extracellular space] <-> cerivastatin-M23 [periplasm]

202. crotonobetaine diffusion extracellular to periplasm
   crotonobetaine [extracellular space] <-> crotonobetaine [periplasm]

Subsystem: Transport, periplasmatic